Vitamin B6 metabolism in Listeria monocytogenes J0161
Subsystem of Listeria_monocytogenes_J0161_FSL_R2_499 (opencobra/cobratoolbox), a genome-scale metabolic model of Listeria monocytogenes J0161. It holds 4 reactions and 5 genes.

- H2O + NAD+ + D-Erythrose 4-phosphate ⇌ 2 H+ + NADH + 4-Phospho-D-erythronate in the cytosol. Erythrose 4-phosphate dehydrogenase (EC 1.2.1.72), encoded by 393130.11.peg.2522.
- L-glutamine + Glyceraldehyde 3-phosphate + D-ribulose 5-phosphate(2-) → 3 H2O + H+ + phosphate + L-glutamate(1-) + Pyridoxal 5'-phosphate in the cytosol. Pyridoxine biosynthesis glutamine amidotransferase, encoded by 393130.11.peg.2151 or 393130.11.peg.2152.
- L-glutamate(1-) + 2-Oxo-3-hydroxy-4-phosphobutanoate ⇌ O-Phospho-4-hydroxy-L-threonine + 2-Oxoglutarate in the cytosol. O-Phospho-4-hydroxy-L-threonine:2-oxoglutarate aminotransferase (EC 2.6.1.52), encoded by 393130.11.peg.2956.
- H2O + O-Phospho-4-hydroxy-L-threonine → 4-Hydroxy-L-threonine + phosphate in the cytosol. 4-Hydroxy-L-threonine synthase (EC 4.2.3, 4.2.3.1), encoded by 393130.11.peg.2610.

Genes: 393130.11.peg.2610, 393130.11.peg.2522, 393130.11.peg.2956, 393130.11.peg.2151, 393130.11.peg.2152